AGORA2 Escherichia coli KTE157: Purine synthesis
Organism: Escherichia coli KTE157
13 reactions and 14 genes.

1. adenylsuccinate lyase (ADSL1r), EC 4.3.2.2
   N6-(1,2-Dicarboxyethyl)-AMP <=> AMP + Fumarate  (cytosol)
   Genes: (WP_001538616.1 or WKC_RS18415) or (WKC_RS18415 or WP_001538616.1)
   Rhea 16856; KEGG R01083; MetaNetX MNXR95493

2. adenylosuccinate lyase (ADSL2r), EC 4.3.2.2
   (S)-2-[5-Amino-1-(5-phospho-D-ribosyl)imidazole-4-carboxamido]succinate <=> 5-Amino-1-(5-Phospho-D-ribosyl)imidazole-4-carboxamide + Fumarate  (cytosol)
   Genes: (WKC_RS18415 or WP_001538616.1) or (WP_001538616.1 or WKC_RS18415)
   MetaNetX MNXR95494

3. Phosphoribosylaminoimidazolecarboxamide Formyltransferase (AICART), EC 2.1.2.3
   10-Formyltetrahydrofolate + 5-Amino-1-(5-Phospho-D-ribosyl)imidazole-4-carboxamide <=> 5-Formamido-1-(5-phospho-D-ribosyl)imidazole-4-carboxamide + 5,6,7,8-Tetrahydrofolate  (cytosol)
   Genes: 1169394.3.4235_12.peg
   Rhea 22195; KEGG R04560; MetaNetX MNXR95639

4. IMP Cyclohydrolase (IMPC), EC 2.1.2.3, 3.5.4.10
   Water + IMP <=> 5-Formamido-1-(5-phospho-D-ribosyl)imidazole-4-carboxamide  (cytosol)
   Genes: 1169394.3.4235_12.peg
   Rhea 18448; KEGG R01127; MetaNetX MNXR100783

5. Glutamine Phosphoribosyldiphosphate Amidotransferase (GLUPRT), EC 2.4.2.14
   L-glutamine + Water + 5-Phospho-alpha-D-ribose 1-diphosphate => L-glutamate + Diphosphate + 5-Phospho-beta-D-ribosylamine  (cytosol)
   Genes: 1169394.3.2392.peg
   Rhea 14908; KEGG R01072; MetaNetX MNXR100287

6. phosphoribosylglycinamide synthetase (PRAGS), EC 6.3.4.13
   ATP + Glycine + 5-Phospho-beta-D-ribosylamine => ADP + N1-(5-Phospho-D-ribosyl)glycinamide + proton + hydrogenphosphate  (cytosol)
   Genes: 1169394.3.4234.peg
   MetaNetX MNXR69784

7. phosphoribosylglycinamide formyltransferase, irreversible (GARFTi), EC 2.1.2.2
   10-Formyltetrahydrofolate + N1-(5-Phospho-D-ribosyl)glycinamide => N2-Formyl-N1-(5-phospho-D-ribosyl)glycinamide + proton + 5,6,7,8-Tetrahydrofolate  (cytosol)
   Genes: 1169394.3.2544_3.peg
   MetaNetX MNXR2551

8. Phosphoribosylformylglycinamidine Synthase (PRFGS), EC 6.3.5.3
   ATP + N2-Formyl-N1-(5-phospho-D-ribosyl)glycinamide + L-glutamine + Water => ADP + 2-(Formamido)-N1-(5-phospho-D-ribosyl)acetamidine + L-glutamate + proton + hydrogenphosphate  (cytosol)
   Genes: 1169394.3.2601_5_6.peg or 1169394.3.2601_5_6.peg
   MetaNetX MNXR103165

9. phosphoribosylaminoimidazole synthase (PRAIS), EC 6.3.3.1
   ATP + 2-(Formamido)-N1-(5-phospho-D-ribosyl)acetamidine => ADP + 5-amino-1-(5-phospho-D-ribosyl)imidazole + 2 proton + hydrogenphosphate  (cytosol)
   Genes: 1169394.3.2543_8.peg
   MetaNetX MNXR103157

10. Phosphoribosylaminoimidazole carboxylase (AIRC4), EC 4.1.1.21
   5-amino-1-(5-phospho-D-ribosyl)imidazole + ATP + Bicarbonate => 5-amino-1-(5-phospho-D-ribosyl)imidazole-4-carboxylate + ADP + proton + hydrogenphosphate  (cytosol)
   Genes: 1169394.3.517_9.peg or 1169394.3.518_22.peg
   MetaNetX MNXR79878

11. phosphoribosylaminoimidazolesuccinocarboxamide synthase (PRASCSi), EC 6.3.2.6
   5-amino-1-(5-phospho-D-ribosyl)imidazole-4-carboxylate + L-aspartate + ATP => (S)-2-[5-Amino-1-(5-phospho-D-ribosyl)imidazole-4-carboxamido]succinate + ADP + proton + hydrogenphosphate  (cytosol)
   Genes: 1169394.3.2531_10.peg
   MetaNetX MNXR103158

12. GAR transformylase-T (GART), EC 2.1.2.-
   ATP + Formate + N1-(5-Phospho-D-ribosyl)glycinamide => ADP + N2-Formyl-N1-(5-phospho-D-ribosyl)glycinamide + proton + hydrogenphosphate  (cytosol)
   Genes: WKC_RS15160 or WP_000173466.1
   MetaNetX MNXR2552

13. Insosine Kinase (INSK), EC 2.7.1.73
   ATP + Inosine => ADP + proton + IMP  (cytosol)
   Genes: WKC_RS21645
   Rhea 21143; KEGG R01131; MetaNetX MNXR100845

Genes: WP_001538616.1, WKC_RS18415, 1169394.3.4235_12.peg, 1169394.3.517_9.peg, 1169394.3.518_22.peg, 1169394.3.2544_3.peg, WKC_RS15160, WP_000173466.1, 1169394.3.2392.peg, WKC_RS21645, 1169394.3.4234.peg, 1169394.3.2543_8.peg, 1169394.3.2531_10.peg, 1169394.3.2601_5_6.peg